# Base excision repair - Leifsonia xyli subsp. cynodontis DSM 46306
KEGG pathway lxy03410
Organism: Leifsonia xyli subsp. cynodontis DSM 46306 (Prokaryotes > Bacteria > Actinomycetota > Leifsonia)
Projected from a reference pathway through KEGG orthologs, so not all of it need apply to this organism.
Class: Genetic Information Processing > Replication and repair

## Genes
- O159_21830: uracil-DNA glycosylase [K03648; EC 3.2.2.27]
- O159_07630: adenine glycosylase [K03575; EC 3.2.2.31]
- O159_21550: 3-methyladenine DNA glycosylase [K03652; EC 3.2.2.21]
- O159_10110: formamidopyrimidine-DNA glycosylase [K10563; EC 3.2.2.23, 4.2.99.18]
- O159_15400: DNA glycosylase [K05522; EC 3.2.2.-, 4.2.99.18]
- O159_03790: DNA glycosylase [K05522; EC 3.2.2.-, 4.2.99.18]
- O159_04550: exodeoxyribonuclease III [K01142; EC 3.1.11.2]
- O159_28060: exodeoxyribonuclease III [K01142; EC 3.1.11.2]
- O159_12520: DNA polymerase I [K02335; EC 2.7.7.7]
- O159_10690: NAD-dependent DNA ligase LigA [K01972; EC 6.5.1.2]
